A KEGG organism pathway
Organism: Bacillus anthracis Ames (Prokaryotes > Bacteria > Bacilli > Bacillus)
Projected from a reference pathway through KEGG orthologs, so not all of it need apply to this organism.

Reaction sequence 1:
Step 1: beta-D-Glucose 6-phosphate => D-Glucono-1,5-lactone 6-phosphate. beta-D-Glucose 6-phosphate + NADP+ <=> D-Glucono-1,5-lactone 6-phosphate + NADPH + H+ (R02736, EC 1.1.1.363, 1.1.1.49). Catalysed by glucose-6-phosphate 1-dehydrogenase: zwf (BA_3433). Alternatively: beta-D-Glucose 6-phosphate + NAD+ <=> D-Glucono-1,5-lactone 6-phosphate + NADH + H+ (R10907, EC 1.1.1.363). Catalysed by glucose-6-phosphate 1-dehydrogenase: zwf.
Step 2: D-Glucono-1,5-lactone 6-phosphate => 6-Phospho-D-gluconate. D-Glucono-1,5-lactone 6-phosphate + H2O <=> 6-Phospho-D-gluconate (R02035, EC 3.1.1.31). Catalysed by 6-phosphogluconolactonase: BA_3427.
Step 3: 6-Phospho-D-gluconate => D-Ribulose 5-phosphate. 6-Phospho-D-gluconate + NADP+ <=> D-Ribulose 5-phosphate + CO2 + NADPH + H+ (R01528, EC 1.1.1.44). Catalysed by 6-phosphogluconate dehydrogenase: yqjI (BA_0164), gnd (BA_3431). Alternatively: 6-Phospho-D-gluconate + NAD+ <=> D-Ribulose 5-phosphate + CO2 + NADH + H+ (R10221, EC 1.1.1.343). Catalysed by 6-phosphogluconate dehydrogenase: yqjI, gnd.
Step 4: D-Ribulose 5-phosphate <=> D-Xylulose 5-phosphate (R01529, EC 5.1.3.1). Catalysed by ribulose-phosphate 3-epimerase: rpe (BA_3998).
Step 5: From the product of step 3: D-Ribulose 5-phosphate <=> D-Ribose 5-phosphate. D-Ribose 5-phosphate <=> D-Ribulose 5-phosphate (R01056, EC 5.3.1.6). Catalysed by ribose 5-phosphate isomerase A: rpiA (BA_2791); ribose 5-phosphate isomerase B: BA_5560.
Step 6: D-Ribose 5-phosphate + D-Xylulose 5-phosphate <=> Sedoheptulose 7-phosphate + D-Glyceraldehyde 3-phosphate. Sedoheptulose 7-phosphate + D-Glyceraldehyde 3-phosphate <=> D-Ribose 5-phosphate + D-Xylulose 5-phosphate (R01641, EC 2.2.1.1). Catalysed by transketolase: tkt1 (BA_3432), tkt2 (BA_3744).
Step 7: Sedoheptulose 7-phosphate + D-Glyceraldehyde 3-phosphate <=> D-Erythrose 4-phosphate + D-Fructose 6-phosphate (R08575, EC 2.2.1.2). Catalysed by transaldolase: BA_0670, BA_3430.
Step 8: D-Erythrose 4-phosphate + D-Xylulose 5-phosphate <=> D-Fructose 6-phosphate + D-Glyceraldehyde 3-phosphate. D-Fructose 6-phosphate + D-Glyceraldehyde 3-phosphate <=> D-Erythrose 4-phosphate + D-Xylulose 5-phosphate (R01067, EC 2.2.1.1). Catalysed by transketolase: tkt1, tkt2.
Step 9: D-Fructose 6-phosphate <=> alpha-D-Glucose 6-phosphate. alpha-D-Glucose 6-phosphate <=> D-Fructose 6-phosphate (R13199, EC 5.3.1.9). Catalysed by glucose-6-phosphate isomerase: pgi (BA_5130).
Step 10: alpha-D-Glucose 6-phosphate <=> beta-D-Glucose 6-phosphate (R02739, EC 5.3.1.9). Catalysed by glucose-6-phosphate isomerase: pgi.

Reaction sequence 2:
Step 1: alpha-D-Glucose => alpha-D-Glucose 6-phosphate. ATP + alpha-D-Glucose <=> ADP + alpha-D-Glucose 6-phosphate (R01786, EC 2.7.1.2). Catalysed by glucokinase: glcK (BA_4487).
Step 2: alpha-D-Glucose 6-phosphate <=> D-Fructose 6-phosphate. Reaction R13199 (pgi), as in step 9 of reaction sequence 1.
Step 3: D-Fructose 6-phosphate => D-Fructose 1,6-bisphosphate. ATP + D-Fructose 6-phosphate <=> ADP + D-Fructose 1,6-bisphosphate (R00756, EC 2.7.1.11). Catalysed by 6-phosphofructokinase 1: pfkA (BA_4844).
Step 4: D-Fructose 1,6-bisphosphate <=> Glycerone phosphate + D-Glyceraldehyde 3-phosphate (R01068, EC 4.1.2.13). Catalysed by fructose-bisphosphate aldolase, class II: fba1 (BA_2516), fba2 (BA_5580).
Step 5: Glycerone phosphate <=> D-Glyceraldehyde 3-phosphate. D-Glyceraldehyde 3-phosphate <=> Glycerone phosphate (R01015, EC 5.3.1.1). Catalysed by triosephosphate isomerase (TIM): tpi (BA_5366).
Step 6: D-Glyceraldehyde 3-phosphate <=> 3-Phospho-D-glyceroyl phosphate. D-Glyceraldehyde 3-phosphate + Orthophosphate + NAD+ <=> 3-Phospho-D-glyceroyl phosphate + NADH + H+ (R01061, EC 1.2.1.12, 1.2.1.59). Catalysed by glyceraldehyde 3-phosphate dehydrogenase (phosphorylating): gap2 (BA_5369); glyceraldehyde-3-phosphate dehydrogenase (NAD(P)+) (phosphorylating): gap1 (BA_4827). Alternatively: D-Glyceraldehyde 3-phosphate + Orthophosphate + NADP+ <=> 3-Phospho-D-glyceroyl phosphate + NADPH + H+ (R01063, EC 1.2.1.59). Catalysed by glyceraldehyde-3-phosphate dehydrogenase (NAD(P)+) (phosphorylating): gap1.
Step 7: 3-Phospho-D-glyceroyl phosphate <=> 3-Phospho-D-glycerate. ATP + 3-Phospho-D-glycerate <=> ADP + 3-Phospho-D-glyceroyl phosphate (R01512, EC 2.7.2.3). Catalysed by phosphoglycerate kinase: pgk (BA_5367).
Step 8: 3-Phospho-D-glycerate <=> 2-Phospho-D-glycerate. 2-Phospho-D-glycerate <=> 3-Phospho-D-glycerate (R01518, EC 5.4.2.11, 5.4.2.12). Catalysed by 2,3-bisphosphoglycerate-dependent phosphoglycerate mutase: BA_1745, BA_2076, gpm (BA_2488), BA_3876, BA_5203; 2,3-bisphosphoglycerate-independent phosphoglycerate mutase: gpmI (BA_5365).
Step 9: 2-Phospho-D-glycerate <=> Phosphoenolpyruvate. 2-Phospho-D-glycerate <=> Phosphoenolpyruvate + H2O (R00658, EC 4.2.1.11). Catalysed by enolase 1/2/3: eno (BA_5364).
Step 10: Phosphoenolpyruvate => Pyruvate. ATP + Pyruvate <=> ADP + Phosphoenolpyruvate (R00200, EC 2.7.1.40). Catalysed by pyruvate kinase: pykA1 (BA_3382), pyk (BA_4843).

Reaction sequence 3:
Step 1: Acetyl-CoA + Oxaloacetate <=> Citrate. Citrate + CoA <=> Acetyl-CoA + H2O + Oxaloacetate (R00351, EC 2.3.3.1, 2.3.3.5). Catalysed by citrate synthase: mmgD (BA_2348); 2-methylcitrate synthase: citZ (BA_4839).
Step 2: Citrate => Isocitrate. Citrate <=> cis-Aconitate + H2O (R01325, EC 4.2.1.3). Catalysed by aconitate hydratase A / 2-methylisocitrate dehydratase: acnA (BA_3677). Then: Isocitrate <=> cis-Aconitate + H2O (R01900, EC 4.2.1.3). Catalysed by aconitate hydratase A / 2-methylisocitrate dehydratase: acnA. Alternatively: Citrate <=> Isocitrate (R01324, EC 4.2.1.3). Catalysed by aconitate hydratase A / 2-methylisocitrate dehydratase: acnA.
Step 3: Isocitrate => 2-Oxoglutarate. Isocitrate + NADP+ <=> Oxalosuccinate + NADPH + H+ (R01899, EC 1.1.1.42). Catalysed by isocitrate dehydrogenase: icd (BA_4838). Then: Oxalosuccinate <=> 2-Oxoglutarate + CO2 (R00268, EC 1.1.1.42). Catalysed by isocitrate dehydrogenase: icd. Alternatively: Isocitrate + NADP+ <=> 2-Oxoglutarate + CO2 + NADPH + H+ (R00267, EC 1.1.1.42). Catalysed by isocitrate dehydrogenase: icd.
Step 4: 2-Oxoglutarate + Enzyme N6-(lipoyl)lysine => [Dihydrolipoyllysine-residue succinyltransferase] S-succinyldihydrolipoyllysine. 2-Oxoglutarate + Thiamin diphosphate <=> 3-Carboxy-1-hydroxypropyl-ThPP + CO2 (R00621, EC 1.2.4.2). Catalysed by 2-oxoglutarate dehydrogenase E1 component: odhA (BA_1270). Then: 3-Carboxy-1-hydroxypropyl-ThPP + Enzyme N6-(lipoyl)lysine <=> [Dihydrolipoyllysine-residue succinyltransferase] S-succinyldihydrolipoyllysine + Thiamin diphosphate (R03316, EC 1.2.4.2). Catalysed by 2-oxoglutarate dehydrogenase E1 component: odhA. Alternatively: 2-Oxoglutarate + Enzyme N6-(lipoyl)lysine <=> [Dihydrolipoyllysine-residue succinyltransferase] S-succinyldihydrolipoyllysine + CO2 (R01700, EC 1.2.4.2). Catalysed by 2-oxoglutarate dehydrogenase E1 component: odhA.
Step 5: [Dihydrolipoyllysine-residue succinyltransferase] S-succinyldihydrolipoyllysine => Succinyl-CoA + Enzyme N6-(dihydrolipoyl)lysine. Succinyl-CoA + Enzyme N6-(dihydrolipoyl)lysine <=> CoA + [Dihydrolipoyllysine-residue succinyltransferase] S-succinyldihydrolipoyllysine (R02570, EC 2.3.1.61). Catalysed by 2-oxoglutarate dehydrogenase E2 component (dihydrolipoamide succinyltransferase): odhB (BA_1269).
Step 6: Enzyme N6-(dihydrolipoyl)lysine => Enzyme N6-(lipoyl)lysine. Enzyme N6-(dihydrolipoyl)lysine + NAD+ <=> Enzyme N6-(lipoyl)lysine + NADH + H+ (R07618, EC 1.8.1.4). Catalysed by dihydrolipoyl dehydrogenase: acoL (BA_2773), pdhD (BA_4181), bfmbC (BA_4385).
Alternative to steps 4-5: 2-Oxoglutarate <=> Succinyl-CoA. 2 Reduced ferredoxin + Succinyl-CoA + CO2 + 2 H+ <=> 2 Oxidized ferredoxin + 2-Oxoglutarate + CoA (R01197, EC 1.2.7.11, 1.2.7.3). Catalysed by 2-oxoglutarate/2-oxoacid ferredoxin oxidoreductase subunit alpha: BA_3910; 2-oxoglutarate/2-oxoacid ferredoxin oxidoreductase subunit beta: BA_3909.
Step 7: Succinyl-CoA <=> Succinate. ATP + Succinate + CoA <=> ADP + Orthophosphate + Succinyl-CoA (R00405, EC 6.2.1.5). Catalysed by succinyl-CoA synthetase alpha subunit: sucD (BA_3973); succinyl-CoA synthetase beta subunit: sucC (BA_3974). Alternatively: Succinyl-CoA + Acetate <=> Acetyl-CoA + Succinate (R10343, EC 2.8.3.18). Catalysed by succinyl-CoA:acetate CoA-transferase: BA_1862.
Step 8: Succinate <=> Fumarate. Quinone + Succinate <=> Hydroquinone + Fumarate (R02164, EC 1.3.5.1). Catalysed by succinate dehydrogenase flavoprotein subunit: sdhA (BA_4754); succinate dehydrogenase iron-sulfur subunit: sdhB (BA_4753); succinate dehydrogenase cytochrome b subunit: sdhC (BA_4755).
Step 9: Fumarate <=> (S)-Malate. (S)-Malate <=> Fumarate + H2O (R01082, EC 4.2.1.2). Catalysed by fumarate hydratase, class I: fumA (BA_0423); fumarate hydratase, class II: fumC (BA_1767).
Step 10: (S)-Malate => Oxaloacetate. (S)-Malate + NAD+ <=> Oxaloacetate + NADH + H+ (R00342, EC 1.1.1.37). Catalysed by malate dehydrogenase: mdh (BA_4837). Alternatively: (S)-Malate + Quinone <=> Oxaloacetate + Hydroquinone (R00361, EC 1.1.5.4). Catalysed by malate dehydrogenase (quinone): mqo (BA_2974).

Reaction sequence 4 (genes listed for only part of it):
Step 1: Oxaloacetate + Propanoyl-CoA <=> 2-Methylcitrate. 2-Methylcitrate + CoA <=> Propanoyl-CoA + Oxaloacetate + H2O (R00931, EC 2.3.3.5). Catalysed by 2-methylcitrate synthase: citZ.
Step 2: 2-Methylcitrate => 2-Methyl-trans-aconitate. Reaction R11263. No gene is listed for this step.
Step 3: 2-Methyl-trans-aconitate => (Z)-But-2-ene-1,2,3-tricarboxylate. Reaction R11264. No gene is listed for this step.
Alternative to steps 2-3: 2-Methylcitrate => (Z)-But-2-ene-1,2,3-tricarboxylate. 2-Methylcitrate <=> (Z)-But-2-ene-1,2,3-tricarboxylate + H2O (R04424, EC 4.2.1.79). Catalysed by 2-methylcitrate dehydratase: mmgE (BA_2349).
Step 4: (Z)-But-2-ene-1,2,3-tricarboxylate <=> (2S,3R)-3-Hydroxybutane-1,2,3-tricarboxylate. (2S,3R)-3-Hydroxybutane-1,2,3-tricarboxylate <=> (Z)-But-2-ene-1,2,3-tricarboxylate + H2O (R04425, EC 4.2.1.99). Catalysed by aconitate hydratase A / 2-methylisocitrate dehydratase: acnA.
Step 5: (2S,3R)-3-Hydroxybutane-1,2,3-tricarboxylate <=> Succinate. (2S,3R)-3-Hydroxybutane-1,2,3-tricarboxylate <=> Pyruvate + Succinate (R00409, EC 4.1.3.30). Catalysed by isocitrate/methylisocitrate lyase: aceA (BA_1132); methylisocitrate lyase: prpB (BA_2350).
Step 6: Succinate <=> Fumarate. Reaction R02164 (sdhA, sdhB, sdhC), as in step 8 of reaction sequence 3.
Step 7: Fumarate <=> (S)-Malate. Reaction R01082 (fumA, fumC), as in step 9 of reaction sequence 3.
Step 8: (S)-Malate => Oxaloacetate. Reaction R00342 (mdh), as in step 10 of reaction sequence 3. Alternatively: Reaction R00361 (mqo), as in step 10 of reaction sequence 3.

Reaction sequence 5:
Step 1: Acetyl-CoA + Oxaloacetate <=> Citrate. Reaction R00351 (mmgD, citZ), as in step 1 of reaction sequence 3.
Step 2: Citrate => cis-Aconitate. Reaction R01325 (acnA), as in step 2 of reaction sequence 3.
Step 3: cis-Aconitate => Isocitrate. Reaction R01900 (acnA), as in step 2 of reaction sequence 3.
Step 4: Isocitrate => Glyoxylate. Isocitrate <=> Succinate + Glyoxylate (R00479, EC 4.1.3.1). Catalysed by isocitrate/methylisocitrate lyase: aceA.
Step 5: Acetyl-CoA + Glyoxylate <=> (S)-Malate. (S)-Malate + CoA <=> Acetyl-CoA + H2O + Glyoxylate (R00472, EC 2.3.3.9). Catalysed by malate synthase: aceB (BA_1131).
Step 6: (S)-Malate <=> Oxaloacetate. Reaction R00342 (mdh), as in step 10 of reaction sequence 3.

Reaction sequence 6:
Step 1: Glycine + Lipoylprotein <=> [Protein]-S8-aminomethyldihydrolipoyllysine + CO2 (R03425, EC 1.4.4.2). Catalysed by glycine cleavage system P protein (glycine dehydrogenase) subunit 1: yqhJ (BA_4448); glycine cleavage system P protein (glycine dehydrogenase) subunit 2: yqhK (BA_4447).
Step 2: [Protein]-S8-aminomethyldihydrolipoyllysine + Tetrahydrofolate <=> Dihydrolipoylprotein + 5,10-Methylenetetrahydrofolate + Ammonia (R04125, EC 2.1.2.10). Catalysed by glycine cleavage system T protein (aminomethyltransferase): gcvT (BA_4449).
Step 3: Dihydrolipoylprotein => Lipoylprotein. Dihydrolipoylprotein + NAD+ <=> Lipoylprotein + NADH + H+ (R03815, EC 1.8.1.4). Catalysed by dihydrolipoyl dehydrogenase: acoL, pdhD, bfmbC.
Step 4: From the substrate of step 2: Glycine + Tetrahydrofolate => Ammonia + 5,10-Methylenetetrahydrofolate. Glycine + Tetrahydrofolate + NAD+ <=> 5,10-Methylenetetrahydrofolate + Ammonia + CO2 + NADH + H+ (R01221, EC 1.4.1.27). Catalysed by glycine cleavage system P protein (glycine dehydrogenase) subunit 1: yqhJ; glycine cleavage system P protein (glycine dehydrogenase) subunit 2: yqhK; dihydrolipoyl dehydrogenase: acoL, pdhD, bfmbC; glycine cleavage system T protein (aminomethyltransferase): gcvT; glycine cleavage system H protein: gcvH (BA_5228).

Reaction sequence 7:
Step 1: L-Serine => O-Acetyl-L-serine. L-Serine + Acetyl-CoA <=> O-Acetyl-L-serine + CoA (R00586, EC 2.3.1.30). Catalysed by serine O-acetyltransferase: cysE (BA_0088).
Step 2: O-Acetyl-L-serine + Hydrogen sulfide => L-Cysteine. O-Acetyl-L-serine + Hydrogen sulfide <=> L-Cysteine + Acetate (R00897, EC 2.5.1.47). Catalysed by cysteine synthase: cysK1 (BA_0067), cysK2 (BA_1831).

Reaction sequence 8:
Step 1: Acetyl-CoA <=> Acetyl phosphate. Acetyl-CoA + Orthophosphate <=> CoA + Acetyl phosphate (R00230, EC 2.3.1.8). Catalysed by phosphate acetyltransferase: pta (BA_5636).
Step 2: Acetyl phosphate <=> Acetate. ATP + Acetate <=> ADP + Acetyl phosphate (R00315, EC 2.7.2.1). Catalysed by acetate kinase: ackA (BA_4888).

Reaction sequence 9 (genes listed for only part of it):
Step 1: CO2 + D-Ribulose 1,5-bisphosphate => 3-Phospho-D-glycerate. Reaction R00024. No gene is listed for this step.
Step 2: 3-Phospho-D-glycerate <=> 3-Phospho-D-glyceroyl phosphate. Reaction R01512 (pgk), as in step 7 of reaction sequence 2.
Step 3: 3-Phospho-D-glyceroyl phosphate <=> D-Glyceraldehyde 3-phosphate. Reaction R01061 (gap2, gap1), as in step 6 of reaction sequence 2. Alternatively: Reaction R01063 (gap1), as in step 6 of reaction sequence 2.
Step 4: D-Glyceraldehyde 3-phosphate <=> Glycerone phosphate. Reaction R01015 (tpi), as in step 5 of reaction sequence 2.
Step 5: D-Glyceraldehyde 3-phosphate + Glycerone phosphate <=> D-Fructose 1,6-bisphosphate. Reaction R01068 (fba1, fba2), as in step 4 of reaction sequence 2.
Step 6: D-Fructose 1,6-bisphosphate => D-Fructose 6-phosphate. D-Fructose 1,6-bisphosphate + H2O <=> D-Fructose 6-phosphate + Orthophosphate (R00762, EC 3.1.3.11). Catalysed by fructose-1,6-bisphosphatase II: fbp1 (BA_5195), fbp2 (BA_5576).
Step 7: D-Fructose 6-phosphate + D-Glyceraldehyde 3-phosphate <=> D-Erythrose 4-phosphate + D-Xylulose 5-phosphate. Reaction R01067 (tkt1, tkt2), as in step 8 of reaction sequence 1.
Step 8: D-Erythrose 4-phosphate + Glycerone phosphate => Sedoheptulose 1,7-bisphosphate. Sedoheptulose 1,7-bisphosphate <=> Glycerone phosphate + D-Erythrose 4-phosphate (R01829, EC 4.1.2.13). Catalysed by fructose-bisphosphate aldolase, class II: fba1, fba2.
Step 9: From the product of step 7: D-Erythrose 4-phosphate + D-Fructose 6-phosphate <=> Sedoheptulose 7-phosphate + D-Glyceraldehyde 3-phosphate. Reaction R08575 (BA_0670, BA_3430), as in step 7 of reaction sequence 1.
Step 10: From the product of step 8: Sedoheptulose 1,7-bisphosphate => Sedoheptulose 7-phosphate. Reaction R01845. No gene is listed for this step.
Step 11: Sedoheptulose 7-phosphate + D-Glyceraldehyde 3-phosphate <=> D-Ribose 5-phosphate + D-Xylulose 5-phosphate. Reaction R01641 (tkt1, tkt2), as in step 6 of reaction sequence 1.
Step 12: D-Ribose 5-phosphate <=> D-Ribulose 5-phosphate. Reaction R01056 (rpiA, BA_5560), as in step 5 of reaction sequence 1.
Step 13: From the product of step 11: D-Xylulose 5-phosphate <=> D-Ribulose 5-phosphate. Reaction R01529 (rpe), as in step 4 of reaction sequence 1.
Step 14: D-Ribulose 5-phosphate => D-Ribulose 1,5-bisphosphate. Reaction R01523. No gene is listed for this step.

Reaction sequence 10 (genes listed for only part of it):
Step 1: Acetyl-CoA <=> Pyruvate. 2 Reduced ferredoxin + Acetyl-CoA + CO2 + 2 H+ <=> 2 Oxidized ferredoxin + Pyruvate + CoA (R01196, EC 1.2.7.11). Catalysed by 2-oxoglutarate/2-oxoacid ferredoxin oxidoreductase subunit alpha: BA_3910; 2-oxoglutarate/2-oxoacid ferredoxin oxidoreductase subunit beta: BA_3909.
Step 2: Pyruvate => Phosphoenolpyruvate. Reaction R00199 or R00206. No gene is listed for this step.
Step 3: Phosphoenolpyruvate => Oxaloacetate. Reaction R00345. No gene is listed for this step.
Alternative to steps 2-3: Pyruvate => Oxaloacetate. ATP + Pyruvate + HCO3- <=> ADP + Orthophosphate + Oxaloacetate (R00344, EC 6.4.1.1). Catalysed by pyruvate carboxylase: pyc (BA_4157).
Step 4: Oxaloacetate <=> (S)-Malate. Reaction R00342 (mdh), as in step 10 of reaction sequence 3.
Step 5: (S)-Malate <=> Fumarate. Reaction R01082 (fumA, fumC), as in step 9 of reaction sequence 3.
Step 6: Fumarate <=> Succinate. Reaction R02164 (sdhA, sdhB, sdhC), as in step 8 of reaction sequence 3.
Step 7: Succinate <=> Succinyl-CoA. Reaction R00405 (sucD, sucC), as in step 7 of reaction sequence 3.
Step 8: Succinyl-CoA <=> 2-Oxoglutarate. Reaction R01197 (BA_3910, BA_3909), as in the alternative to steps 4-5 of reaction sequence 3.
Step 9: 2-Oxoglutarate <=> Isocitrate. Reaction R00267 (icd), as in step 3 of reaction sequence 3.
Step 10: Isocitrate => cis-Aconitate. Reaction R01900 (acnA), as in step 2 of reaction sequence 3.
Step 11: cis-Aconitate => Citrate. Reaction R01325 (acnA), as in step 2 of reaction sequence 3.
Step 12: Citrate => (3S)-Citryl-CoA. Reaction R01322. No gene is listed for this step.
Step 13: (3S)-Citryl-CoA => Oxaloacetate + Acetyl-CoA. Reaction R00354. No gene is listed for this step.

Reaction sequence 11 (genes listed for only part of it):
Step 1: 3-Phospho-D-glycerate => 3-Phosphonooxypyruvate. 3-Phospho-D-glycerate + NAD+ <=> 3-Phosphonooxypyruvate + NADH + H+ (R01513, EC 1.1.1.95). Catalysed by D-3-phosphoglycerate dehydrogenase / 2-oxoglutarate reductase: BA_3320.
Step 2: 3-Phosphonooxypyruvate => O-Phospho-L-serine. O-Phospho-L-serine + 2-Oxoglutarate <=> 3-Phosphonooxypyruvate + L-Glutamate (R04173, EC 2.6.1.52). Catalysed by phosphoserine aminotransferase: serC (BA_3321).
Step 3: O-Phospho-L-serine => L-Serine. Reaction R00582. No gene is listed for this step.

Further reactions:
Acetyl-CoA => Malonyl-CoA. ATP + Acetyl-CoA + HCO3- <=> ADP + Orthophosphate + Malonyl-CoA (R00742, EC 6.4.1.2). Catalysed by acetyl-CoA carboxylase, biotin carboxylase subunit: BA_2548, accC (BA_4408); acetyl-CoA carboxylase carboxyl transferase subunit alpha: accA (BA_4845); acetyl-CoA carboxylase carboxyl transferase subunit beta: accD (BA_4846); acetyl-CoA carboxylase biotin carboxyl carrier protein: BA_2549, accB (BA_4409).
(S)-Methylmalonyl-CoA => (R)-Methylmalonyl-CoA. (R)-Methylmalonyl-CoA <=> (S)-Methylmalonyl-CoA (R02765, EC 5.1.99.1). Catalysed by methylmalonyl-CoA/ethylmalonyl-CoA epimerase: BA_1910.
Crotonoyl-CoA <=> (S)-3-Hydroxybutanoyl-CoA. (S)-3-Hydroxybutanoyl-CoA <=> Crotonoyl-CoA + H2O (R03026, EC 4.2.1.150). Catalysed by short-chain-enoyl-CoA hydratase: BA_2551.
(S)-3-Hydroxybutanoyl-CoA <=> Acetoacetyl-CoA. (S)-3-Hydroxybutanoyl-CoA + NAD+ <=> Acetoacetyl-CoA + NADH + H+ (R01975, EC 1.1.1.35). Catalysed by 3-hydroxyacyl-CoA dehydrogenase: BA_5249.
Acetoacetyl-CoA <=> Acetyl-CoA. 2 Acetyl-CoA <=> CoA + Acetoacetyl-CoA (R00238, EC 2.3.1.9). Catalysed by acetyl-CoA C-acetyltransferase: BA_3687, BA_4240, BA_5589.
Acetoacetyl-CoA <=> (R)-3-Hydroxybutanoyl-CoA. (R)-3-Hydroxybutanoyl-CoA + NADP+ <=> Acetoacetyl-CoA + NADPH + H+ (R01977, EC 1.1.1.36). Catalysed by acetoacetyl-CoA reductase: phbB (BA_1330).
(R)-3-Hydroxybutanoyl-CoA <=> Crotonoyl-CoA. (R)-3-Hydroxybutanoyl-CoA <=> Crotonoyl-CoA + H2O (R03027, EC 4.2.1.55). Catalysed by 3-hydroxybutyryl-CoA dehydratase: BA_1326, BA_1929.
(2S)-Ethylmalonyl-CoA <=> (2R)-Ethylmalonyl-CoA (R09979, EC 5.1.99.1). Catalysed by methylmalonyl-CoA/ethylmalonyl-CoA epimerase: BA_1910.
Hydrogen peroxide => Oxygen. 2 Hydrogen peroxide <=> Oxygen + 2 H2O (R00009, EC 1.11.1.6). Catalysed by catalase: BA_0843, katB (BA_1159), BA_3030, BA_3164.
Glycine => L-Serine. 5,10-Methylenetetrahydrofolate + Glycine + H2O <=> Tetrahydrofolate + L-Serine (R00945, EC 2.1.2.1). Catalysed by glycine hydroxymethyltransferase: glyA (BA_5558).
(S)-Malate <=> Pyruvate. (S)-Malate + NAD+ <=> Pyruvate + CO2 + NADH + H+ (R00214, EC 1.1.1.38). Catalysed by malate dehydrogenase (oxaloacetate-decarboxylating): BA_0579, malS (BA_1801), BA_3145, BA_4848.
Acetate => Acetyl-CoA. ATP + Acetate + CoA <=> AMP + Diphosphate + Acetyl-CoA (R00235, EC 6.2.1.1). Catalysed by acetyl-CoA synthetase: BA_2553, BA_4896, acsA (BA_4915).
Formate + Tetrahydrofolate => 10-Formyltetrahydrofolate. Tetrahydrofolate + Formate + ATP <=> ADP + Orthophosphate + 10-Formyltetrahydrofolate (R00943, EC 6.3.4.3). Catalysed by formate--tetrahydrofolate ligase: fhs (BA_2107).
10-Formyltetrahydrofolate => 5,10-Methenyltetrahydrofolate. 5,10-Methenyltetrahydrofolate + H2O <=> 10-Formyltetrahydrofolate + H+ (R01655, EC 3.5.4.9). Catalysed by methylenetetrahydrofolate dehydrogenase (NADP+) / methenyltetrahydrofolate cyclohydrolase: folD (BA_4405).
5,10-Methenyltetrahydrofolate => 5,10-Methylenetetrahydrofolate. 5,10-Methylenetetrahydrofolate + NADP+ <=> 5,10-Methenyltetrahydrofolate + NADPH (R01220, EC 1.5.1.5). Catalysed by methylenetetrahydrofolate dehydrogenase (NADP+) / methenyltetrahydrofolate cyclohydrolase: folD.
Propanoyl-CoA => Propenoyl-CoA. Electron-transferring flavoprotein + Propanoyl-CoA <=> Reduced electron-transferring flavoprotein + Propenoyl-CoA (R04432, EC 1.3.8.1). Catalysed by butyryl-CoA dehydrogenase: BA_5586.
3-Oxopropanoate => Acetyl-CoA. 3-Oxopropanoate + CoA + NAD+ <=> Acetyl-CoA + CO2 + NADH + H+ (R00705, EC 1.2.1.18, 1.2.1.27). Catalysed by malonate-semialdehyde dehydrogenase (acetylating) / methylmalonate-semialdehyde dehydrogenase: mmsA1 (BA_2354), mmsA2 (BA_2513).
3-Oxopropanoate => Acetyl-CoA. 3-Oxopropanoate + CoA + NADP+ <=> Acetyl-CoA + CO2 + NADPH + H+ (R00706, EC 1.2.1.18). Catalysed by malonate-semialdehyde dehydrogenase (acetylating) / methylmalonate-semialdehyde dehydrogenase: mmsA1, mmsA2.
2-Dehydro-3-deoxy-D-gluconate => 2-Dehydro-3-deoxy-6-phospho-D-gluconate. ATP + 2-Dehydro-3-deoxy-D-gluconate <=> ADP + 2-Dehydro-3-deoxy-6-phospho-D-gluconate (R01541, EC 2.7.1.45). Catalysed by 2-dehydro-3-deoxygluconokinase: BA_5097.
Oxaloacetate => Phosphoenolpyruvate. ATP + Oxaloacetate <=> ADP + Phosphoenolpyruvate + CO2 (R00341, EC 4.1.1.49). Catalysed by phosphoenolpyruvate carboxykinase (ATP): pckA (BA_5019).
D-Ribose 5-phosphate <=> 5-Phospho-alpha-D-ribose 1-diphosphate. ATP + D-Ribose 5-phosphate <=> AMP + 5-Phospho-alpha-D-ribose 1-diphosphate (R01049, EC 2.7.6.1). Catalysed by ribose-phosphate pyrophosphokinase: prsA (BA_0049).
Pyruvate => Acetyl-CoA. Pyruvate + CoA + NAD+ <=> Acetyl-CoA + CO2 + NADH + H+ (R00209, EC 1.2.1.104). Catalysed by pyruvate dehydrogenase E1 component subunit alpha: pdhA (BA_4184); pyruvate dehydrogenase E1 component subunit beta: pdhB (BA_4183); dihydrolipoyl dehydrogenase: acoL, pdhD, bfmbC; pyruvate dehydrogenase E2 component (dihydrolipoyllysine-residue acetyltransferase): acoC (BA_2774), pdhC (BA_4182).
Butanoyl-CoA => Crotonoyl-CoA. Butanoyl-CoA + FAD <=> FADH2 + Crotonoyl-CoA (R01175, EC 1.3.8.1). Catalysed by butyryl-CoA dehydrogenase: BA_5586.
(S)-3-Hydroxybutanoyl-CoA <=> Acetoacetyl-CoA. (S)-3-Hydroxybutanoyl-CoA + NADP+ <=> Acetoacetyl-CoA + NADPH + H+ (R01976, EC 1.1.1.157). Catalysed by 3-hydroxybutyryl-CoA dehydrogenase: BA_5588.
D-Glyceraldehyde 3-phosphate => 3-Phospho-D-glycerate. D-Glyceraldehyde 3-phosphate + NADP+ + H2O <=> 3-Phospho-D-glycerate + NADPH + H+ (R01058, EC 1.2.1.9). Catalysed by glyceraldehyde-3-phosphate dehydrogenase (NADP+): gapN (BA_0849).
2-Oxoglutarate => Succinyl-CoA. 2-Oxoglutarate + CoA + NAD+ <=> Succinyl-CoA + CO2 + NADH + H+ (R08549, EC 1.2.1.105). Catalysed by 2-oxoglutarate dehydrogenase E1 component: odhA; dihydrolipoyl dehydrogenase: acoL, pdhD, bfmbC; 2-oxoglutarate dehydrogenase E2 component (dihydrolipoamide succinyltransferase): odhB.
alpha-D-Glucose 6-phosphate <=> beta-D-Fructose 6-phosphate (R02740, EC 5.3.1.9). Catalysed by glucose-6-phosphate isomerase: pgi.
L-Serine => Ammonia + Pyruvate. L-Serine <=> Pyruvate + Ammonia (R00220, EC 4.3.1.17, 4.3.1.19). Catalysed by L-serine dehydratase: sdaAA1 (BA_3307), sdaAB1 (BA_3308), sdaAA2 (BA_4360), sdaAB2 (BA_4361); threonine dehydratase: ilvA (BA_1854), tdcB (BA_2469).
Formate => CO2. Formate + NAD+ <=> H+ + CO2 + NADH (R00519, EC 1.17.1.9). Catalysed by formate dehydrogenase major subunit: BA_0589, BA_3631.
D-Gluconic acid => 6-Phospho-D-gluconate. ATP + D-Gluconic acid <=> ADP + 6-Phospho-D-gluconate (R01737, EC 2.7.1.12). Catalysed by gluconokinase: gntK (BA_3428).
Formaldehyde => Formate. S-(Hydroxymethyl)glutathione + NAD+ <=> S-Formylglutathione + NADH + H+ (R06983, EC 1.1.1.284). Catalysed by S-(hydroxymethyl)glutathione dehydrogenase / alcohol dehydrogenase: BA_3131.
Formamide => Formate + Ammonia. Formamide + H2O <=> Formate + Ammonia (R00524, EC 3.5.1.49). Catalysed by formamidase: BA_4149.
Links beta-D-Glucose and D-Glucono-1,5-lactone. beta-D-Glucose + NAD+ <=> D-Glucono-1,5-lactone + NADH + H+ (R01520, EC 1.1.1.47). Catalysed by glucose 1-dehydrogenase: gdH (BA_4968).
Links beta-D-Glucose and D-Glucono-1,5-lactone. beta-D-Glucose + NADP+ <=> D-Glucono-1,5-lactone + NADPH + H+ (R01521, EC 1.1.1.47). Catalysed by glucose 1-dehydrogenase: gdH.

Name of this pathway: Carbon metabolism - Bacillus anthracis Ames
KEGG pathway ban01200
Class: Pathway map

Carbon metabolism is the most basic aspect of life. This map presents an overall view of central carbon metabolism, where the number of carbons is shown for each compound denoted by a circle, excluding a cofactor (CoA, CoM, THF, or THMPT) that is replaced by an asterisk. The map contains carbon utilization pathways of glycolysis (map00010), pentose phosphate pathway (map00030), and citrate cycle (map00020), and six known carbon fixation pathways (map00710 and map00720) as well as some pathways of methane metabolism (map00680). The six carbon fixation pathways are: (1) reductive pentose phosphate cycle (Calvin cycle) in plants and cyanobacteria that perform oxygenic photosynthesis, (2) reductive citrate cycle in photosynthetic green sulfur bacteria and some chemolithoautotrophs, (3) 3-hydroxypropionate bi-cycle in photosynthetic green nonsulfur bacteria, two variants of 4-hydroxybutyrate pathways in Crenarchaeota called (4) hydroxypropionate-hydroxybutyrate cycle and (5) dicarboxylate-hydroxybutyrate cycle, and (6) reductive acetyl-CoA pathway in methanogenic bacteria.

Modules complete in this genome:
Cysteine biosynthesis, serine => cysteine (M00021)
Citrate cycle, first carbon oxidation, oxaloacetate => 2-oxoglutarate (M00010)
Citrate cycle, second carbon oxidation, 2-oxoglutarate => oxaloacetate (M00011)
Glyoxylate cycle (M00012)
Glycolysis, core module involving three-carbon compounds (M00002)
Pentose phosphate pathway (Pentose phosphate cycle) (M00004)
PRPP biosynthesis, ribose-5P => PRPP (M00005)
Pentose phosphate pathway, oxidative phase, glucose-6P => ribulose-5P (M00006)
Glycolysis (Embden-Meyerhof pathway), glucose => pyruvate (M00001)
Pentose phosphate pathway, non-oxidative phase, fructose-6P => ribose-5P (M00007)
Citrate cycle (TCA cycle, Krebs cycle) (M00009)
Glycine cleavage system (M00621)
Phosphate acetyltransferase-acetate kinase pathway, acetyl-CoA => acetate (M00579)
Pyruvate oxidation, pyruvate => acetyl-CoA (M00307)
Methylcitrate cycle (M00982)
